Cardiolipin Biosynthesis CL(12:0/12:0(3-OH)/12:0/12:0(3-OH)) (SMP0672879)

Organism: Escherichia coli O157:H7
Category: Metabolite Pathway / Metabolic

Summary
Phospholipids are membrane components in E. coli. The major phospholipids of E. coli are phosphatidylethanolamine, phosphatidylglycerol, and cardiolipin. All phospholipids contain sn-glycerol-3-phosphate esterified with fatty acids at the sn-1 and sn-2 positions. The reaction starts from a glycerone phosphate (dihydroxyacetone phosphate) produced in glycolysis. The glycerone phosphate is transformed into an sn-glycerol 3-phosphate (glycerol 3 phosphate) by NADPH-driven glycerol-3-phosphate dehydrogenase. sn-Glycerol 3-phosphate is transformed to a 1-acyl-sn-glycerol 3-phosphate (lysophosphatidic acid). This can be achieved by an sn-glycerol-3-phosphate acyltransferase that interacts either with a long-chain acyl-CoA or with an acyl-[acp]. The 1-acyl-sn-glycerol 3-phosphate is transformed into a 1,2-diacyl-sn-glycerol 3-phosphate (phosphatidic acid) through a 1-acylglycerol-3-phosphate O-acyltransferase. This compound is then converted into a CPD-diacylglycerol through a CTP phosphatidate cytididyltransferase. CPD-diacylglycerol can be transformed either into an L-1-phosphatidylserine or an L-1-phosphatidylglycerol-phosphate through a phosphatidylserine synthase or a phosphatidylglycerophosphate synthase, respectively. The L-1-phosphatidylserine transforms into L-1-phosphatidylethanolamine through a phosphatidylserine decarboxylase. On the other hand, L-1-phosphatidylglycerol-phosphate gets transformed into an L-1-phosphatidyl-glycerol through a phosphatidylglycerophosphatase. These 2 products combine to produce a cardiolipin and an ethanolamine. The L-1 phosphatidyl-glycerol can also interact with cardiolipin synthase resulting in a glycerol and a cardiolipin.

References
PMID 8041620, PMID 9278503, PMID 16738553, PMID 10074094, PMID 6251087, PMID 6997313, PMID 1557036, PMID 2995358, PMID 2002065, PMID 9205837, PMID 3042771, PMID 7610040, PMID 3003065, PMID 8195097, PMID 9097040, PMID 2846511, PMID 8940025